Pathway: Cationic antimicrobial peptide (CAMP) resistance - Yersinia enterocolitica WA
KEGG pathway yew01503
Organism: Yersinia enterocolitica WA (Prokaryotes > Bacteria > Enterobacteria > Yersinia)
Derived from the reference map by orthology, which does not show that the pathway is active here.
Class: Human Diseases > Drug resistance: antimicrobial

[Interactions and regulation (reference wiring, genes placed by orthology)]
* C18G peptide activates phoQ.
* phoQ activates phoP.
* phoP induces expression of CH47_1162 [pagP], arnB, arnC, CH47_1625 [arnA], CH47_1624 [arnD], CH47_1623 [arnT], CH47_1622 [arnE] and CH47_1621 [arnF].
* prtA inhibits LL-37.
* basS activates basR.
* basR induces expression of arnB, arnC, CH47_1625 [arnA], CH47_1624 [arnD], CH47_1623 [arnT], CH47_1622 [arnE], CH47_1621 [arnF] and eptA.
* CH47_1557 [sapA] binds sapB.
* CH47_1560 [sapD] binds sapB.
* sapF binds sapC.
* nlpE activates cpxA.
* cpxA activates cpxR.
* cpxR induces expression of amiC/amiB, CH47_1602 [ldtA_B_C_E], degP, dsbA/CH47_2699 [dsbA] and ppiA.
* acrA/CH47_15 [acrA]/CH47_3029 [acrA] binds bepG/acrB/CH47_3028 [acrB].
* The complex of acrA/CH47_15 [acrA]/CH47_3029 [acrA] + bepG/acrB/CH47_3028 [acrB] binds tolC/CH47_89 [tolC].
* lpxA activates KDO2-lipid A.

[Genes]
* phoQ (CH47_1114): virulence sensor histidine kinase phoQ [K07637; EC 2.7.13.3]
* phoP (CH47_1115): transcriptional regulatory protein phoP [K07660]
* eptB (CH47_3639): phosphoethanolamine transferase eptB [K12975; EC 2.7.8.42]
* CH47_1162: antimicrobial peptide resistance and lipid A acylation PagP family protein [K12973; EC 2.3.1.251]
* arnB (CH47_1627): UDP-4-amino-4-deoxy-L-arabinose--oxoglutarate aminotransferase [K07806; EC 2.6.1.87]
* arnC (CH47_1626): undecaprenyl-phosphate 4-deoxy-4-formamido-L-arabinose transferase [K10012; EC 2.4.2.53]
* CH47_1625: 3-beta hydroxysteroid dehydrogenase/isomerase family protein [K10011; EC 2.1.2.13, 1.1.1.305]
* CH47_1624: putative 4-deoxy-4-formamido-L-arabinose-phosphoundecaprenol deformylase ArnD [K13014; EC 3.5.1.-]
* CH47_1623: dolichyl-phosphate-mannose-mannosyltransferase family protein [K07264; EC 2.4.2.43]
* CH47_1622: small Multidrug Resistance family protein [K12962]
* CH47_1621: eamA-like transporter family protein [K12963]
* basS (CH47_3053): sensor protein BasS [K07643; EC 2.7.13.3]
* basR (CH47_3052): transcriptional regulatory protein BasR [K07771]
* eptA (CH47_1582): phosphoethanolamine transferase eptA [K03760; EC 2.7.8.43]
* CH47_1557: bacterial extracellular solute-binding s, 5 Middle family protein [K19226]
* sapB (CH47_1558): peptide transport system permease protein sapB [K19227]
* sapC (CH47_1559): peptide transport system permease protein sapC [K19228]
* CH47_1560: hypothetical protein [K19229]
* sapF (CH47_1561): peptide transport system ATP-binding protein SapF [K19230]
* prtA (CH47_3679): secreted protease A [K01406; EC 3.4.24.40]
* nlpE (CH47_284): lipoprotein NlpE [K06079]
* cpxA (CH47_3411): sensor protein CpxA [K07640; EC 2.7.13.3]
* cpxR (CH47_3410): transcriptional regulatory protein CpxR [K07662]
* amiC (CH47_235): N-acetylmuramoyl-L-alanine amidase AmiC [K01448; EC 3.5.1.28]
* amiB (CH47_3098): N-acetylmuramoyl-L-alanine amidase AmiB domain protein [K01448; EC 3.5.1.28]
* CH47_1602: L,D-transpeptidase catalytic domain protein [K19236]
* degP (CH47_2744): protease do [K04771; EC 3.4.21.107]
* CH47_2699: DSBA-like thioredoxin domain protein [K03673; EC 1.8.4.15]
* dsbA (CH47_3487): disulfide interchange protein DsbA [K03673; EC 1.8.4.15]
* ppiA (CH47_3772): peptidyl-prolyl cis-trans isomerase A [K03767; EC 5.2.1.8]
* CH47_15: efflux transporter, RND family, MFP subunit [K03585]
* acrA (CH47_2475): acriflavine resistance protein A [K03585]
* CH47_3029: efflux transporter, RND family, MFP subunit [K03585]
* bepG (CH47_16): efflux pump membrane transporter BepG [K18138]
* acrB (CH47_2476): acriflavine resistance protein B [K18138]
* CH47_3028: RND transporter, hydrophobe/amphiphile efflux-1 family protein [K18138]
* tolC (CH47_4134): outer membrane protein tolC [K12340]
* CH47_89: outer membrane efflux family protein [K12340]
* lpxA (CH47_1712): acyl-[acyl-carrier-protein]-UDP-N-acetylglucosamine O-acyltransferase [K00677; EC 2.3.1.129]
* lpxA (CH47_271): acyl-[acyl-carrier-protein]-UDP-N-acetylglucosamine O-acyltransferase [K00677; EC 2.3.1.129]
